One subsystem of agita_genomic (mishakula-group/Dechloromonas_agitata_GSM), a genome-scale metabolic model of an organism or community that the file does not name: 25 reactions and 1 gene.

1. Phosphatidylcholine 2-acylhydrolase, EC 3.1.1.4
   H2O-c0 + Lecithin-c0 ⇌ H+-c0 + Carboxylic acid-c0 + 2-Lysolecithin  (cytosol)
   Genes: NZ_KI912532_1_2505450_2504419
   KEGG R01313, R01315; MetaNetX MNXR106918

2. Plasmenylethanolamine 2-acylhydrolase, EC 3.1.1.4
   H2O-c0 + Plasmenylethanolamine ⇌ H+-c0 + Carboxylic acid-c0 + 1-Alkenylglycerophosphoethanolamine  (cytosol)
   Genes: NZ_KI912532_1_2505450_2504419
   KEGG R07379; MetaNetX MNXR111036

3. Plasmanylcholine 2-acylhydrolase, EC 3.1.1.4
   H2O-c0 + 1-Radyl-2-acyl-sn-glycero-3-phosphocholine ⇌ H+-c0 + Carboxylic acid-c0 + 1-Alkyl-sn-glycero-3-phosphocholine-c0  (cytosol)
   Genes: NZ_KI912532_1_2505450_2504419
   MetaNetX MNXR111044

4. Plasmenylcholine 2-acylhydrolase, EC 3.1.1.4
   H2O-c0 + Plasmenylcholine ⇌ H+-c0 + Carboxylic acid-c0 + 1-Alkenylglycerophosphocholine  (cytosol)
   Genes: NZ_KI912532_1_2505450_2504419
   KEGG R03107; MetaNetX MNXR107951

5. Plasmenylcholine 2-acylhydrolase, EC 3.1.1.4
   H2O-c0 + Plasmenylcholine ⇌ H+-c0 + Alkanate + 1-Alkenylglycerophosphocholine  (cytosol)
   Genes: NZ_KI912532_1_2505450_2504419
   KEGG R03107; MetaNetX MNXR107951

6. Phospholipase A2 (phosphatidate, n-C12:0) (periplasm), EC 3.1.1.4
   H2O-c0 + 1,2-didodecanoyl-sn-glycerol 3-phosphate-c0 → 2 H+-c0 + ddca + 1-dodecanoyl-sn-glycerol 3-phosphate-c0  (cytosol)
   Genes: NZ_KI912532_1_2505450_2504419

7. Phospholipase A2 (phosphatidate, n-C14:0) (periplasm), EC 3.1.1.4
   H2O-c0 + 1,2-ditetradecanoyl-sn-glycerol 3-phosphate-c0 → 2 H+-c0 + Myristic acid + 1-tetradecanoyl-sn-glycerol 3-phosphate-c0  (cytosol)
   Genes: NZ_KI912532_1_2505450_2504419

8. Phospholipase A2 (phosphatidate, n-C14:1) (periplasm), EC 3.1.1.4
   H2O-c0 + 1,2-ditetradec-7-enoyl-sn-glycerol 3-phosphate-c0 → H+-c0 + tetradecenoate + 1-tetradec-7-enoyl-sn-glycerol 3-phosphate-c0  (cytosol)
   Genes: NZ_KI912532_1_2505450_2504419

9. Phospholipase A2 (phosphatidate, n-C16:0) (periplasm), EC 3.1.1.4
   H2O-c0 + 1,2-dihexadecanoyl-sn-glycerol 3-phosphate-c0 → H+-c0 + Palmitate-c0 + 1-hexadecanoyl-sn-glycerol 3-phosphate-c0  (cytosol)
   Genes: NZ_KI912532_1_2505450_2504419

10. Phospholipase A2 (phosphatidate, n-C16:1) (periplasm), EC 3.1.1.4
   H2O-c0 + 1,2-dihexadec-9-enoyl-sn-glycerol 3-phosphate-c0 → H+-c0 + hexadecenoate + 1-hexadec-9-enoyl-sn-glycerol 3-phosphate-c0  (cytosol)
   Genes: NZ_KI912532_1_2505450_2504419

11. Phospholipase A2 (phosphatidate, n-C18:0) (periplasm), EC 3.1.1.4
   H2O-c0 + 1,2-dioctadecanoyl-sn-glycerol 3-phosphate-c0 → 2 H+-c0 + ocdca-c0 + 1-octadecanoyl-sn-glycerol 3-phosphate-c0  (cytosol)
   Genes: NZ_KI912532_1_2505450_2504419

12. Phospholipase A2 (phosphatidate, n-C18:1) (periplasm), EC 3.1.1.4
   H2O-c0 + 1,2-dioctadec-11-enoyl-sn-glycerol 3-phosphate-c0 → H+-c0 + octadecenoate + 1-octadec-11-enoyl-sn-glycerol 3-phosphate-c0  (cytosol)
   Genes: NZ_KI912532_1_2505450_2504419

13. Phospholipase A2 (phosphatidylethanolamine, n-C12:0) (periplasm), EC 3.1.1.4
   H2O-c0 + phosphatidylethanolamine didodecanoyl → H+-c0 + ddca + 1-Acyl-sn-glycero-3-phosphoethanolamine dodecanoyl  (cytosol)
   Genes: NZ_KI912532_1_2505450_2504419

14. Phospholipase A2 (phosphatidylethanolamine, n-C14:0) (periplasm), EC 3.1.1.4
   H2O-c0 + phosphatidylethanolamine ditetradecanoyl → H+-c0 + Myristic acid + 1-Acyl-sn-glycero-3-phosphoethanolamine tetradecanoyl  (cytosol)
   Genes: NZ_KI912532_1_2505450_2504419

15. Phospholipase A2 (phosphatidylethanolamine, n-C14:1) (periplasm), EC 3.1.1.4
   H2O-c0 + phosphatidylethanolamine ditetradec-7-enoyl → H+-c0 + tetradecenoate + 1-Acyl-sn-glycero-3-phosphoethanolamine tetradec-7-enoyl  (cytosol)
   Genes: NZ_KI912532_1_2505450_2504419

16. Phospholipase A2 (phosphatidylethanolamine, n-C16:0) (periplasm), EC 3.1.1.4
   H2O-c0 + phosphatidylethanolamine dihexadecanoyl-c0 → H+-c0 + Palmitate-c0 + 1-Acyl-sn-glycero-3-phosphoethanolamine hexadecanoyl  (cytosol)
   Genes: NZ_KI912532_1_2505450_2504419

17. Phospholipase A2 (phosphatidylethanolamine, n-C16:1) (periplasm), EC 3.1.1.4
   H2O-c0 + phosphatidylethanolamine dihexadec-9enoyl → H+-c0 + hexadecenoate + 1-Acyl-sn-glycero-3-phosphoethanolamine hexadec-9-enoyl  (cytosol)
   Genes: NZ_KI912532_1_2505450_2504419

18. Phospholipase A2 (phosphatidylethanolamine, n-C18:1) (periplasm), EC 3.1.1.4
   H2O-c0 + phosphatidylethanolamine dioctadec-11-enoyl → H+-c0 + octadecenoate + L-2-Lysophosphatidylethanolamine  (cytosol)
   Genes: NZ_KI912532_1_2505450_2504419

19. Phospholipase A2 (phosphatidylglycerol, n-C12:0) (periplasm), EC 3.1.1.4
   H2O-c0 + Phosphatidylglycerol didodecanoyl → H+-c0 + ddca + 1-Acyl-sn-glycero-3-phosphoglycerol dodecanoyl  (cytosol)
   Genes: NZ_KI912532_1_2505450_2504419

20. Phospholipase A2 (phosphatidylglycerol, n-C14:0) (periplasm), EC 3.1.1.4
   H2O-c0 + Phosphatidylglycerol ditetradecanoyl → H+-c0 + Myristic acid + 1-Acyl-sn-glycero-3-phosphoglycerol tetradecanoyl  (cytosol)
   Genes: NZ_KI912532_1_2505450_2504419

21. Phospholipase A2 (phosphatidylglycerol, n-C14:1) (periplasm), EC 3.1.1.4
   H2O-c0 + Phosphatidylglycerol ditetradec-7-enoyl → H+-c0 + tetradecenoate + 1-Acyl-sn-glycero-3-phosphoglycerol tetradec-7-enoyl  (cytosol)
   Genes: NZ_KI912532_1_2505450_2504419

22. Phospholipase A2 (phosphatidylglycerol, n-C16:0) (periplasm), EC 3.1.1.4
   H2O-c0 + Phosphatidylglycerol dihexadecanoyl-c0 → H+-c0 + Palmitate-c0 + 1-Acyl-sn-glycero-3-phosphoglycerol hexadecanoyl  (cytosol)
   Genes: NZ_KI912532_1_2505450_2504419

23. Phospholipase A2 (phosphatidylglycerol, n-C16:1) (periplasm), EC 3.1.1.4
   H2O-c0 + Phosphatidylglycerol dihexadec-9-enoyl-c0 → H+-c0 + hexadecenoate + 1-Acyl-sn-glycero-3-phosphoglycerol hexadec-9-enoyl  (cytosol)
   Genes: NZ_KI912532_1_2505450_2504419

24. Phospholipase A2 (phosphatidylglycerol, n-C18:0) (periplasm), EC 3.1.1.4
   H2O-c0 + Phosphatidylglycerol dioctadecanoyl-c0 → H+-c0 + ocdca-c0 + 1-Acyl-sn-glycero-3-phosphoglycerol octadecanoyl  (cytosol)
   Genes: NZ_KI912532_1_2505450_2504419

25. Phospholipase A2 (phosphatidylglycerol, n-C18:1) (periplasm), EC 3.1.1.4
   H2O-c0 + Phosphatidylglycerol dioctadec-11-enoyl → H+-c0 + octadecenoate + 1-Acyl-sn-glycero-3-phosphoglycerol octadec-11-enoyl  (cytosol)
   Genes: NZ_KI912532_1_2505450_2504419

Subsystem: protectin biosynthesis